A KEGG organism pathway
Organism: Chlamydia pecorum W73 (Prokaryotes > Bacteria > Chlamydiota > Chlamydia)
The steps and any description are KEGG's general ones. This genome's genes are matched to them by orthology.

## Reaction sequence 1
Step 1: Phosphoenolpyruvate + D-Erythrose 4-phosphate => 2-Dehydro-3-deoxy-D-arabino-heptonate 7-phosphate. Phosphoenolpyruvate + D-Erythrose 4-phosphate + H2O <=> 2-Dehydro-3-deoxy-D-arabino-heptonate 7-phosphate + Orthophosphate (R01826, EC 2.5.1.54). Catalysed by 3-deoxy-7-phosphoheptulonate synthase: CPE2_0263.
Step 2: 2-Dehydro-3-deoxy-D-arabino-heptonate 7-phosphate => 3-Dehydroquinate. 2-Dehydro-3-deoxy-D-arabino-heptonate 7-phosphate <=> 3-Dehydroquinate + Orthophosphate (R03083, EC 4.2.3.4). Catalysed by 3-dehydroquinate synthase: aroB (CPE2_0696).
Step 3: 3-Dehydroquinate <=> 3-Dehydroshikimate. 3-Dehydroquinate <=> 3-Dehydroshikimate + H2O (R03084, EC 4.2.1.10). Catalysed by 3-dehydroquinate dehydratase / shikimate dehydrogenase: aroDE (CPE2_0697).
Step 4: 3-Dehydroshikimate <=> Shikimate. Shikimate + NADP+ <=> 3-Dehydroshikimate + NADPH + H+ (R02413, EC 1.1.1.25). Catalysed by 3-dehydroquinate dehydratase / shikimate dehydrogenase: aroDE.
Step 5: Shikimate => Shikimate 3-phosphate. ATP + Shikimate <=> ADP + Shikimate 3-phosphate (R02412, EC 2.7.1.71). Catalysed by shikimate kinase: aroK (CPE2_0694).
Step 6: Shikimate 3-phosphate <=> 5-O-(1-Carboxyvinyl)-3-phosphoshikimate. Phosphoenolpyruvate + Shikimate 3-phosphate <=> Orthophosphate + 5-O-(1-Carboxyvinyl)-3-phosphoshikimate (R03460, EC 2.5.1.19). Catalysed by 3-phosphoshikimate 1-carboxyvinyltransferase: aroA (CPE2_0693).
Step 7: 5-O-(1-Carboxyvinyl)-3-phosphoshikimate => Chorismate. 5-O-(1-Carboxyvinyl)-3-phosphoshikimate <=> Chorismate + Orthophosphate (R01714, EC 4.2.3.5). Catalysed by chorismate synthase: aroC (CPE2_0695).

## Further reactions
* Anthranilate <=> N-(5-Phospho-D-ribosyl)anthranilate. N-(5-Phospho-D-ribosyl)anthranilate + Diphosphate <=> Anthranilate + 5-Phospho-alpha-D-ribose 1-diphosphate (R01073, EC 2.4.2.18). Catalysed by anthranilate phosphoribosyltransferase: trpD (CPE2_0677).
* 1-(2-Carboxyphenylamino)-1-deoxy-D-ribulose 5-phosphate <=> Indoleglycerol phosphate. 1-(2-Carboxyphenylamino)-1-deoxy-D-ribulose 5-phosphate <=> Indoleglycerol phosphate + CO2 + H2O (R03508, EC 4.1.1.48). Catalysed by indole-3-glycerol phosphate synthase: trpC (CPE2_0676).
* Indoleglycerol phosphate <=> L-Tryptophan. L-Serine + Indoleglycerol phosphate <=> L-Tryptophan + D-Glyceraldehyde 3-phosphate + H2O (R02722, EC 4.2.1.20). Catalysed by tryptophan synthase alpha chain: trpA (CPE2_0673); tryptophan synthase beta chain: trpB (CPE2_0674).
* Phenylpyruvate <=> L-Phenylalanine. L-Phenylalanine + 2-Oxoglutarate <=> Phenylpyruvate + L-Glutamate (R00694, EC 2.6.1.1). Catalysed by aspartate aminotransferase: CPE2_0006.
* 3-(4-Hydroxyphenyl)pyruvate <=> L-Tyrosine. L-Tyrosine + 2-Oxoglutarate <=> 3-(4-Hydroxyphenyl)pyruvate + L-Glutamate (R00734, EC 2.6.1.1). Catalysed by aspartate aminotransferase: CPE2_0006.
* Indoleglycerol phosphate <=> Indole. Indoleglycerol phosphate <=> Indole + D-Glyceraldehyde 3-phosphate (R02340, EC 4.2.1.20). Catalysed by tryptophan synthase alpha chain: trpA; tryptophan synthase beta chain: trpB.
* Indole => L-Tryptophan. L-Serine + Indole <=> L-Tryptophan + H2O (R00674, EC 4.2.1.20). Catalysed by tryptophan synthase alpha chain: trpA; tryptophan synthase beta chain: trpB.

This pathway is Phenylalanine, tyrosine and tryptophan biosynthesis - Chlamydia pecorum W73.
KEGG pathway cper00400
Class: Metabolism > Amino acid metabolism

## Modules complete in this genome
* Shikimate pathway, phosphoenolpyruvate + erythrose-4P => chorismate (M00022)
